Pathway: Metabolic pathways - Rhodococcus sp. ZPP (part 3 of 4)
KEGG pathway rhzp01100
Organism: Rhodococcus sp. ZPP (Prokaryotes > Bacteria > Actinomycetota > Rhodococcus)
Derived from the reference map by orthology, which does not show that the pathway is active here.
Only part of this genome's gene assignments is listed here.

## Further reactions
* Aminoimidazole ribotide <=> 4-Amino-2-methyl-5-(phosphooxymethyl)pyrimidine. Aminoimidazole ribotide + S-Adenosyl-L-methionine <=> 4-Amino-2-methyl-5-(phosphooxymethyl)pyrimidine + 5'-Deoxyadenosine + L-Methionine + Formate + CO (R03472, EC 4.1.99.17). Catalysed by phosphomethylpyrimidine synthase: thiC (HYG77_08605).
* 2-Polyprenyl-6-hydroxyphenol <=> 2-Polyprenyl-6-methoxyphenol. 2-Polyprenyl-6-hydroxyphenol + S-Adenosyl-L-methionine <=> 2-Polyprenyl-6-methoxyphenol + S-Adenosyl-L-homocysteine (R08769, EC 2.1.1.222). Catalysed by 2-polyprenyl-6-hydroxyphenyl methylase / 3-demethylubiquinone-9 3-methyltransferase: ubiG (HYG77_20335).
* 3-Demethylubiquinol <=> Ubiquinol. S-Adenosyl-L-methionine + 3-Demethylubiquinol <=> S-Adenosyl-L-homocysteine + Ubiquinol (R12657, EC 2.1.1.64). Catalysed by 2-polyprenyl-6-hydroxyphenyl methylase / 3-demethylubiquinone-9 3-methyltransferase: ubiG.
* D-Xylulose <=> D-Xylulose 5-phosphate. ATP + D-Xylulose <=> ADP + D-Xylulose 5-phosphate (R01639, EC 2.7.1.17). Catalysed by xylulokinase: xylB (HYG77_17945).
* 2,3,4,5-Tetrahydrodipicolinate <=> N-Succinyl-2-L-amino-6-oxoheptanedioate. Succinyl-CoA + 2,3,4,5-Tetrahydrodipicolinate + H2O <=> CoA + N-Succinyl-2-L-amino-6-oxoheptanedioate (R04365, EC 2.3.1.117). Catalysed by 2,3,4,5-tetrahydropyridine-2,6-dicarboxylate N-succinyltransferase: dapD (HYG77_26170).
* L-Homocysteine <=> L-Methionine. 5-Methyltetrahydrofolate + L-Homocysteine <=> Tetrahydrofolate + L-Methionine (R00946, EC 2.1.1.13). Catalysed by 5-methyltetrahydrofolate--homocysteine methyltransferase: metH (HYG77_01965).
* L-Homocysteine <=> L-Methionine. 5-Methyltetrahydropteroyltri-L-glutamate + L-Homocysteine <=> Tetrahydropteroyltri-L-glutamate + L-Methionine (R04405, EC 2.1.1.14). Catalysed by 5-methyltetrahydropteroyltriglutamate--homocysteine methyltransferase: metE (HYG77_08320).
* 5-Carboxy-2-pentenoyl-CoA <=> (3S)-3-Hydroxyadipyl-CoA. 5-Carboxy-2-pentenoyl-CoA + H2O <=> (3S)-3-Hydroxyadipyl-CoA (R06942, EC 4.2.1.17). Catalysed by enoyl-CoA hydratase: HYG77_10695, HYG77_13605, HYG77_18225, HYG77_21810.
* 3-Oxoadipyl-CoA <=> Succinyl-CoA. Succinyl-CoA + Acetyl-CoA <=> CoA + 3-Oxoadipyl-CoA (R00829, EC 2.3.1.16). Catalysed by acetyl-CoA acyltransferase: HYG77_11620, HYG77_16495, HYG77_19665, HYG77_23020, HYG77_32400.
* Deamino-NAD+ <=> NAD+. ATP + Deamino-NAD+ + Ammonia <=> AMP + Diphosphate + NAD+ (R00189, EC 6.3.1.5). Catalysed by NAD+ synthase: nadE (HYG77_28475).
* Glycine <=> Iminoglycine. Glycine + Oxygen <=> Iminoglycine + Hydrogen peroxide (R07463, EC 1.4.3.19). Catalysed by glycine oxidase: thiO (HYG77_08645).
* (2S,3R)-3-Hydroxybutane-1,2,3-tricarboxylate <=> Succinate. (2S,3R)-3-Hydroxybutane-1,2,3-tricarboxylate <=> Pyruvate + Succinate (R00409, EC 4.1.3.30). Catalysed by isocitrate/methylisocitrate lyase: aceA (HYG77_08330).
* 4-Methyl-2-oxopentanoate + Thiamin diphosphate <=> 3-Methyl-1-hydroxybutyl-ThPP + CO2 (R07601, EC 1.2.4.4). Catalysed by 2-oxoisovalerate dehydrogenase E1 component subunit alpha: pdhA (HYG77_05720); 2-oxoisovalerate dehydrogenase E1 component: HYG77_30455.
* 3-Methyl-1-hydroxybutyl-ThPP + Enzyme N6-(lipoyl)lysine <=> [Dihydrolipoyllysine-residue (2-methylpropanoyl)transferase] S-(3-methylbutanoyl)dihydrolipoyllysine + Thiamin diphosphate (R07602, EC 1.2.4.4). Catalysed by 2-oxoisovalerate dehydrogenase E1 component subunit alpha: pdhA; 2-oxoisovalerate dehydrogenase E1 component: HYG77_30455.
* [Dihydrolipoyllysine-residue (2-methylpropanoyl)transferase] S-(3-methylbutanoyl)dihydrolipoyllysine <=> 3-Methylbutanoyl-CoA + Enzyme N6-(dihydrolipoyl)lysine. 3-Methylbutanoyl-CoA + Enzyme N6-(dihydrolipoyl)lysine <=> CoA + [Dihydrolipoyllysine-residue (2-methylpropanoyl)transferase] S-(3-methylbutanoyl)dihydrolipoyllysine (R04097, EC 2.3.1.168). Catalysed by 2-oxoisovalerate dehydrogenase E2 component (dihydrolipoyl transacylase): HYG77_05730.
* 3-Methylcrotonyl-CoA <=> 3-Methylglutaconyl-CoA. ATP + 3-Methylcrotonyl-CoA + HCO3- <=> ADP + Orthophosphate + 3-Methylglutaconyl-CoA (R04138, EC 6.4.1.4). Catalysed by 3-methylcrotonyl-CoA carboxylase beta subunit: HYG77_26800.
* 2-C-Methyl-D-erythritol 2,4-cyclodiphosphate <=> 1-Hydroxy-2-methyl-2-butenyl 4-diphosphate. 2-C-Methyl-D-erythritol 2,4-cyclodiphosphate + 2 Reduced ferredoxin <=> 1-Hydroxy-2-methyl-2-butenyl 4-diphosphate + H2O + 2 Oxidized ferredoxin (R08689, EC 1.17.7.1). Catalysed by (E)-4-hydroxy-3-methylbut-2-enyl-diphosphate synthase: ispG (HYG77_29140).
* 2-C-Methyl-D-erythritol 2,4-cyclodiphosphate <=> 1-Hydroxy-2-methyl-2-butenyl 4-diphosphate. 1-Hydroxy-2-methyl-2-butenyl 4-diphosphate + H2O + Oxidized flavodoxin <=> 2-C-Methyl-D-erythritol 2,4-cyclodiphosphate + Reduced flavodoxin (R10859, EC 1.17.7.3). Catalysed by (E)-4-hydroxy-3-methylbut-2-enyl-diphosphate synthase: ispG.
* L-Glutamate <=> N-Acetyl-L-glutamate. Acetyl-CoA + L-Glutamate <=> CoA + N-Acetyl-L-glutamate (R00259, EC 2.3.1.1). Catalysed by amino-acid N-acetyltransferase: HYG77_29485.
* N-Acetyl-L-glutamate <=> N-Acetyl-L-glutamate 5-phosphate. ATP + N-Acetyl-L-glutamate <=> ADP + N-Acetyl-L-glutamate 5-phosphate (R02649, EC 2.7.2.8). Catalysed by acetylglutamate kinase: argB (HYG77_02390).
* 3-Methyl-2-oxobutanoic acid <=> 2-Dehydropantoate. 5,10-Methylenetetrahydrofolate + 3-Methyl-2-oxobutanoic acid + H2O <=> Tetrahydrofolate + 2-Dehydropantoate (R01226, EC 2.1.2.11). Catalysed by 3-methyl-2-oxobutanoate hydroxymethyltransferase: panB (HYG77_03475).
* Pantetheine 4'-phosphate <=> Dephospho-CoA. ATP + Pantetheine 4'-phosphate <=> Diphosphate + Dephospho-CoA (R03035, EC 2.7.7.3). Catalysed by pantetheine-phosphate adenylyltransferase: coaD (HYG77_28895).
* 3-Dehydroquinate <=> 3-Dehydroshikimate. 3-Dehydroquinate <=> 3-Dehydroshikimate + H2O (R03084, EC 4.2.1.10). Catalysed by 3-dehydroquinate dehydratase II: aroQ (HYG77_04495).
* Shikimate 3-phosphate <=> 5-O-(1-Carboxyvinyl)-3-phosphoshikimate. Phosphoenolpyruvate + Shikimate 3-phosphate <=> Orthophosphate + 5-O-(1-Carboxyvinyl)-3-phosphoshikimate (R03460, EC 2.5.1.19). Catalysed by 3-phosphoshikimate 1-carboxyvinyltransferase: aroA (HYG77_28035).
* 5-O-(1-Carboxyvinyl)-3-phosphoshikimate <=> Chorismate. 5-O-(1-Carboxyvinyl)-3-phosphoshikimate <=> Chorismate + Orthophosphate (R01714, EC 4.2.3.5). Catalysed by chorismate synthase: aroC (HYG77_30615).
* Acetyl phosphate <=> Acetyl-CoA. Acetyl-CoA + Orthophosphate <=> CoA + Acetyl phosphate (R00230, EC 2.3.1.8). Catalysed by phosphate acetyltransferase: pta (HYG77_08680).
* 5,10-Methylenetetrahydrofolate <=> 5-Methyltetrahydrofolate. 5-Methyltetrahydrofolate + NAD+ <=> 5,10-Methylenetetrahydrofolate + NADH + H+ (R07168, EC 1.5.1.54). Catalysed by methylenetetrahydrofolate reductase (NADH): metF (HYG77_03135).
* IMP <=> Inosine. IMP + H2O <=> Inosine + Orthophosphate (R01126, EC 3.1.3.5). Catalysed by 5'/3'-nucleotidase: HYG77_25335.
* AMP <=> Adenosine. AMP + H2O <=> Adenosine + Orthophosphate (R00183, EC 3.1.3.5). Catalysed by 5'/3'-nucleotidase: HYG77_25335.
* Hypoxanthine <=> Xanthine. Hypoxanthine + NAD+ + H2O <=> Xanthine + NADH + H+ (R01768, EC 1.17.1.4). Catalysed by xanthine dehydrogenase YagS FAD-binding subunit: HYG77_00935.
* 2-trans,6-trans-Farnesal <=> Farnesoic acid. 2-trans,6-trans-Farnesal + NAD+ + H2O <=> Farnesoic acid + NADH + H+ (R08146, EC 1.2.1.3). Catalysed by aldehyde dehydrogenase (NAD+): HYG77_20775.
* Orotidine 5'-phosphate <=> UMP. Orotidine 5'-phosphate <=> UMP + CO2 (R00965, EC 4.1.1.23). Catalysed by orotidine-5'-phosphate decarboxylase: pyrF (HYG77_30680).
* L-Histidine <=> Urocanate. L-Histidine <=> Urocanate + Ammonia (R01168, EC 4.3.1.3). Catalysed by histidine ammonia-lyase: hutH (HYG77_08475).
* N-Formimino-L-glutamate <=> L-Glutamate. N-Formimino-L-glutamate + H2O <=> L-Glutamate + Formamide (R02285, EC 3.5.3.8). Catalysed by formiminoglutamase: hutG (HYG77_11155).
* Isocitrate <=> Glyoxylate. Isocitrate <=> Succinate + Glyoxylate (R00479, EC 4.1.3.1). Catalysed by isocitrate/methylisocitrate lyase: aceA.
* 7,8-Diaminononanoate <=> Dethiobiotin. ATP + 7,8-Diaminononanoate + CO2 <=> ADP + Orthophosphate + Dethiobiotin (R03182, EC 6.3.3.3). Catalysed by dethiobiotin synthetase: bioD (HYG77_02860).
* Dethiobiotin <=> Biotin. Dethiobiotin + Sulfur donor + 2 S-Adenosyl-L-methionine + 2 e- + 2 H+ <=> Biotin + 2 L-Methionine + 2 5'-Deoxyadenosine (R01078, EC 2.8.1.6). Catalysed by biotin synthase: bioB (HYG77_02805).
* L-Cystathionine <=> L-Cysteine. L-Cystathionine + H2O <=> L-Cysteine + Ammonia + 2-Oxobutanoate (R01001, EC 4.4.1.1). Catalysed by cystathionine gamma-lyase: HYG77_28830.
* Chorismate <=> Anthranilate. Chorismate + Ammonia <=> Anthranilate + Pyruvate + H2O (R00985, EC 4.1.3.27). Catalysed by anthranilate synthase component I: HYG77_02670.
* Chorismate <=> Anthranilate. Chorismate + L-Glutamine <=> Anthranilate + Pyruvate + L-Glutamate (R00986, EC 4.1.3.27). Catalysed by anthranilate synthase component I: HYG77_02670.
* L-Aspartate 4-semialdehyde <=> L-2,4-Diaminobutanoate. L-Glutamate + L-Aspartate 4-semialdehyde <=> 2-Oxoglutarate + L-2,4-Diaminobutanoate (R06977, EC 2.6.1.76). Catalysed by diaminobutyrate-2-oxoglutarate transaminase: ectB (HYG77_04280).
* L-2,4-Diaminobutanoate <=> N(gamma)-Acetyldiaminobutyrate. L-2,4-Diaminobutanoate + Acetyl-CoA <=> N(gamma)-Acetyldiaminobutyrate + CoA (R06978, EC 2.3.1.178). Catalysed by L-2,4-diaminobutyric acid acetyltransferase: ectA (HYG77_04275).
* D-glycero-beta-D-manno-Heptose 7-phosphate <=> D-glycero-beta-D-manno-Heptose 1,7-bisphosphate. ATP + D-glycero-beta-D-manno-Heptose 7-phosphate <=> ADP + D-glycero-beta-D-manno-Heptose 1,7-bisphosphate (R05646, EC 2.7.1.167). Catalysed by D-beta-D-heptose 7-phosphate kinase / D-beta-D-heptose 1-phosphate adenosyltransferase: HYG77_00810.
* D-glycero-beta-D-manno-Heptose 1-phosphate <=> ADP-D-glycero-beta-D-manno-heptose. ATP + D-glycero-beta-D-manno-Heptose 1-phosphate <=> Diphosphate + ADP-D-glycero-beta-D-manno-heptose (R05644, EC 2.7.7.70). Catalysed by D-beta-D-heptose 7-phosphate kinase / D-beta-D-heptose 1-phosphate adenosyltransferase: HYG77_00810.
* 4-Fumarylacetoacetate <=> Acetoacetate + Fumarate. Acetoacetate + Fumarate <=> 4-Fumarylacetoacetate + H2O (R01364, EC 3.7.1.2). Catalysed by fumarylacetoacetase: fahA (HYG77_19600).
* Iminoaspartate <=> Quinolinate. Quinolinate + 2 H2O + Orthophosphate <=> Iminoaspartate + Glycerone phosphate (R04292, EC 2.5.1.72). Catalysed by quinolinate synthase: nadA (HYG77_02775).
* 3-Oxopropanoate <=> Acetyl-CoA. 3-Oxopropanoate + CoA + NAD+ <=> Acetyl-CoA + CO2 + NADH + H+ (R00705, EC 1.2.1.18, 1.2.1.27). Catalysed by malonate-semialdehyde dehydrogenase (acetylating) / methylmalonate-semialdehyde dehydrogenase: HYG77_05620, HYG77_15145.
* 3-Oxopropanoate <=> Acetyl-CoA. 3-Oxopropanoate + CoA + NADP+ <=> Acetyl-CoA + CO2 + NADPH + H+ (R00706, EC 1.2.1.18). Catalysed by malonate-semialdehyde dehydrogenase (acetylating) / methylmalonate-semialdehyde dehydrogenase: HYG77_05620, HYG77_15145.
* Reduced FMN <=> FMN. Reduced FMN + NAD+ <=> FMN + NADH + H+ (R05705, EC 1.5.1.36). Catalysed by flavin reductase (NADH): hpaC (HYG77_11390).
* Cyclohexane-1-carbonyl-CoA <=> Cyclohex-1-ene-1-carbonyl-CoA. Cyclohexane-1-carbonyl-CoA + Acceptor <=> Cyclohex-1-ene-1-carbonyl-CoA + Reduced acceptor (R05619, EC 1.3.-.-). Catalysed by cyclohexanecarboxyl-CoA dehydrogenase: HYG77_18465.
* UDP-glucose <=> Amylose. UDP-glucose + Amylose <=> UDP + Amylose (R00292, EC 2.4.1.11). Catalysed by glycogen synthase: HYG77_28600.
* GTP <=> (8S)-3',8-Cyclo-7,8-dihydroguanosine 5'-triphosphate. GTP + S-Adenosyl-L-methionine + Reduced acceptor <=> (8S)-3',8-Cyclo-7,8-dihydroguanosine 5'-triphosphate + 5'-Deoxyadenosine + L-Methionine + Acceptor (R09394, EC 4.1.99.22). Catalysed by GTP 3',8-cyclase: moaA (HYG77_28460).
* 3-Aminopropanal <=> beta-Alanine. 3-Aminopropanal + NAD+ + H2O <=> beta-Alanine + NADH + H+ (R00904, EC 1.2.1.3). Catalysed by aldehyde dehydrogenase (NAD+): HYG77_20775.
* 8-Amino-7-(carboxyamino)nonanoate <=> Dethiobiotin. 8-Amino-7-(carboxyamino)nonanoate + ATP <=> Dethiobiotin + ADP + Orthophosphate (R12934, EC 6.3.3.3). Catalysed by dethiobiotin synthetase: bioD.
* GlcNAc-pyrophosphoryldecaprenol + dTDP-L-rhamnose <=> Rhamnosyl-N-acetyl-glucosaminyl-decaprenyl diphosphate. dTDP-L-rhamnose + GlcNAc-pyrophosphoryldecaprenol <=> dTDP + Rhamnosyl-N-acetyl-glucosaminyl-decaprenyl diphosphate (R12077, EC 2.4.1.289). Catalysed by N-acetylglucosaminyl-diphospho-decaprenol L-rhamnosyltransferase: HYG77_27875.
* Glycolipid 4 <=> Glycolipid 5. UDP-alpha-D-galactofuranose + Glycolipid 4 <=> UDP + Glycolipid 5 (R12080, EC 2.4.1.288). Catalysed by galactofuranosylgalactofuranosylrhamnosyl-N-acetylglucosaminyl-diphospho-decaprenol beta-1,5/1,6-galactofuranosyltransferase: HYG77_13750.
* S-Adenosyl-L-methionine <=> S-Adenosyl-L-homocysteine. S-Adenosyl-L-methionine + DNA cytosine <=> S-Adenosyl-L-homocysteine + 5-Methylcytosine in DNA (R04858, EC 2.1.1.37). Catalysed by DNA (cytosine-5)-methyltransferase 1: dcm (HYG77_13240).
* ADP <=> ATP. ATP + NDP <=> ADP + Nucleoside triphosphate (R00331, EC 2.7.4.6). Catalysed by nucleoside-diphosphate kinase: ndk.
* N4-Acetylaminobutanal <=> 4-Acetamidobutanoate. N4-Acetylaminobutanal + NAD+ + H2O <=> 4-Acetamidobutanoate + NADH + H+ (R05050, EC 1.2.1.3). Catalysed by aldehyde dehydrogenase (NAD+): HYG77_20775.
* (R)-2-Methylmalate <=> 2-Methylmaleate. (R)-2-Methylmalate <=> 2-Methylmaleate + H2O (R03896, EC 4.2.1.35). Catalysed by 3-isopropylmalate/(R)-2-methylmalate dehydratase large subunit: leuC; 3-isopropylmalate/(R)-2-methylmalate dehydratase small subunit: leuD.
* 2-Methylmaleate <=> D-erythro-3-Methylmalate. 2-Methylmaleate + H2O <=> D-erythro-3-Methylmalate (R03898, EC 4.2.1.35). Catalysed by 3-isopropylmalate/(R)-2-methylmalate dehydratase large subunit: leuC; 3-isopropylmalate/(R)-2-methylmalate dehydratase small subunit: leuD.
* alpha-D-Galactose <=> alpha-D-Galactose 1-phosphate. ATP + alpha-D-Galactose <=> ADP + alpha-D-Galactose 1-phosphate (R01092, EC 2.7.1.6). Catalysed by galactokinase: galK (HYG77_22730).
* 2,5-Dioxopentanoate <=> 2-Oxoglutarate. 2,5-Dioxopentanoate + NADP+ + H2O <=> 2-Oxoglutarate + NADPH + H+ (R00264, EC 1.2.1.3). Catalysed by aldehyde dehydrogenase (NAD+): HYG77_20775.
* L-Ornithine <=> L-Glutamate 5-semialdehyde. L-Ornithine + 2-Oxoglutarate <=> L-Glutamate 5-semialdehyde + L-Glutamate (R00667, EC 2.6.1.13). Catalysed by ornithine--oxo-acid transaminase: rocD (HYG77_27200).
* GMP <=> Guanosine. GMP + H2O <=> Guanosine + Orthophosphate (R01227, EC 3.1.3.5). Catalysed by 5'/3'-nucleotidase: HYG77_25335.
* Prephenate <=> Phenylpyruvate. Prephenate <=> Phenylpyruvate + H2O + CO2 (R01373, EC 4.2.1.51). Catalysed by prephenate dehydratase: pheA (HYG77_13860).
* 4-Aminobutanoate <=> Succinate semialdehyde. 4-Aminobutanoate + 2-Oxoglutarate <=> Succinate semialdehyde + L-Glutamate (R01648, EC 2.6.1.19). Catalysed by 4-aminobutyrate aminotransferase / (S)-3-amino-2-methylpropionate transaminase / 5-aminovalerate transaminase: gabT.
* L-Arogenate <=> L-Phenylalanine. L-Arogenate <=> L-Phenylalanine + H2O + CO2 (R00691, EC 4.2.1.51). Catalysed by prephenate dehydratase: pheA.
* Starch <=> D-Glucose 1-phosphate. Starch + Orthophosphate <=> Amylose + D-Glucose 1-phosphate (R02111, EC 2.4.1.1). Catalysed by glycogen phosphorylase: glgP (HYG77_05205); 4-alpha-glucanotransferase: malQ (HYG77_10080).
* Ubiquinone + NADH + H+ => Ubiquinol + NAD+. Ubiquinone + NADH + H+ + 4 H+ <=> Ubiquinol + NAD+ + 4 H+ (R11945, EC 7.1.1.2). Catalysed by NADH-quinone oxidoreductase subunit E: nuoE (HYG77_17300); NADH-quinone oxidoreductase subunit F: nuoF (HYG77_17305); NADH-quinone oxidoreductase subunit H: nuoH (HYG77_17315); NADH-quinone oxidoreductase subunit I: nuoI (HYG77_17320); NADH-quinone oxidoreductase subunit K: nuoK (HYG77_17330); NADH-quinone oxidoreductase subunit L: nuoL (HYG77_17335); NADH-quinone oxidoreductase subunit N: nuoN (HYG77_17345).
* D-Ribose 5-phosphate <=> 5-Phospho-alpha-D-ribose 1-diphosphate. ATP + D-Ribose 5-phosphate <=> AMP + 5-Phospho-alpha-D-ribose 1-diphosphate (R01049, EC 2.7.6.1). Catalysed by ribose-phosphate pyrophosphokinase: HYG77_24295.
* D-Ribose 5-phosphate + D-Glyceraldehyde 3-phosphate + L-Glutamine <=> Pyridoxal phosphate. D-Ribose 5-phosphate + D-Glyceraldehyde 3-phosphate + L-Glutamine <=> Pyridoxal phosphate + L-Glutamate + 3 H2O + Orthophosphate (R10089, EC 4.3.3.6). Catalysed by pyridoxal 5'-phosphate synthase pdxS subunit: pdxS (HYG77_16355), pdxS (HYG77_30135); pyridoxal 5'-phosphate synthase pdxT subunit: pdxT (HYG77_30160).
* 2-Oxoadipate <=> Glutaryl-CoA. 2-Oxoadipate + CoA + NAD+ <=> Glutaryl-CoA + CO2 + NADH + H+ (R01933, EC 1.2.1.-). Catalysed by dihydrolipoyl dehydrogenase: lpdA.
* 3-Oxostearoyl-[acp] <=> (3R)-3-Hydroxyoctadecanoyl-[acyl-carrier protein]. 3-Oxostearoyl-[acp] + NADPH + H+ <=> (3R)-3-Hydroxyoctadecanoyl-[acyl-carrier protein] + NADP+ (R07763, EC 1.1.1.100). Catalysed by 3-oxoacyl-[acyl-carrier protein] reductase: HYG77_11375.
* Acetoacetyl-CoA <=> Acetoacetate. Succinyl-CoA + Acetoacetate <=> Succinate + Acetoacetyl-CoA (R00410, EC 2.8.3.5). Catalysed by 3-oxoacid CoA-transferase subunit B: HYG77_04400.
* Acetoacetyl-CoA <=> Acetoacetate. ATP + Acetoacetate + CoA <=> AMP + Diphosphate + Acetoacetyl-CoA (R01357, EC 6.2.1.16). Catalysed by acetoacetyl-CoA synthetase: HYG77_32490.
* 3-Oxopropanoate <=> beta-Alanine. beta-Alanine + 2-Oxoglutarate <=> 3-Oxopropanoate + L-Glutamate (R00908, EC 2.6.1.19). Catalysed by 4-aminobutyrate aminotransferase / (S)-3-amino-2-methylpropionate transaminase / 5-aminovalerate transaminase: gabT.
* Propanoyl-CoA <=> Propanoyl phosphate. Propanoyl-CoA + Orthophosphate <=> Propanoyl phosphate + CoA (R00921, EC 2.3.1.8). Catalysed by phosphate acetyltransferase: pta.
* Propanoyl-CoA <=> 2-Methylacetoacetyl-CoA. Propanoyl-CoA + Acetyl-CoA <=> CoA + 2-Methylacetoacetyl-CoA (R00927, EC 2.3.1.16). Catalysed by acetyl-CoA acyltransferase: HYG77_11620, HYG77_16495, HYG77_19665, HYG77_23020, HYG77_32400.
* Propanoyl-CoA <=> Enzyme N6-(S-propyldihydrolipoyl)lysine. Propanoyl-CoA + Enzyme N6-(dihydrolipoyl)lysine <=> CoA + Enzyme N6-(S-propyldihydrolipoyl)lysine (R10998, EC 2.3.1.168). Catalysed by 2-oxoisovalerate dehydrogenase E2 component (dihydrolipoyl transacylase): HYG77_05730.
* L-Glutamate <=> L-Glutamine. L-Glutamine + H2O <=> L-Glutamate + Ammonia (R00256, EC 3.5.1.2, 6.3.5.5). Catalysed by glutaminase: glsA (HYG77_29930); carbamoyl-phosphate synthase large subunit: carB; carbamoyl-phosphate synthase small subunit: carA; phosphoribosylformylglycinamidine synthase subunit PurQ / glutaminase: purQ.
* 2-Oxoglutarate <=> L-Glutamate. 2 L-Glutamate + NADP+ <=> L-Glutamine + 2-Oxoglutarate + NADPH + H+ (R00114, EC 1.4.1.13). Catalysed by glutamate synthase (NADPH) large chain: HYG77_06850, gltB; glutamate synthase (NADPH) small chain: HYG77_02630, HYG77_15775.
* Acetaldehyde <=> Acetate. Acetaldehyde + NAD+ + H2O <=> Acetate + NADH + H+ (R00710, EC 1.2.1.3). Catalysed by aldehyde dehydrogenase (NAD+): HYG77_20775.
* Pyruvate <=> Acetyl-CoA. Pyruvate + CoA + NAD+ <=> Acetyl-CoA + CO2 + NADH + H+ (R00209, EC 1.2.1.104). Catalysed by pyruvate dehydrogenase E1 component: HYG77_01240, HYG77_14775; dihydrolipoyl dehydrogenase: lpdA.
* Pyruvate <=> L-Cysteine. L-Cysteine + H2O <=> Hydrogen sulfide + Pyruvate + Ammonia (R00782, EC 4.4.1.1). Catalysed by cystathionine gamma-lyase: HYG77_28830.
* L-Cystine <=> Thiocysteine. L-Cystine + H2O <=> Pyruvate + Ammonia + Thiocysteine (R02408, EC 4.4.1.1). Catalysed by cystathionine gamma-lyase: HYG77_28830.
* Pyruvate <=> Mercaptopyruvate. Mercaptopyruvate + Thioredoxin <=> Hydrogen sulfide + Pyruvate + Thioredoxin disulfide (R03105, EC 2.8.1.2). Catalysed by thiosulfate/3-mercaptopyruvate sulfurtransferase: HYG77_22430, HYG77_27770.
* Sulfoacetaldehyde <=> Acetyl phosphate. Sulfoacetaldehyde + Orthophosphate <=> Acetyl phosphate + Sulfite (R05651, EC 2.3.3.15). Catalysed by sulfoacetaldehyde acetyltransferase: xsc (HYG77_16380).
* Phosphoenolpyruvate <=> Pyruvate. Nucleoside triphosphate + Pyruvate <=> NDP + Phosphoenolpyruvate (R02320, EC 2.7.1.40). Catalysed by pyruvate kinase: pyk.
* 2-Oxoglutarate <=> Succinyl-CoA. 2-Oxoglutarate + CoA + NAD+ <=> Succinyl-CoA + CO2 + NADH + H+ (R08549, EC 1.2.1.105). Catalysed by dihydrolipoyl dehydrogenase: lpdA.
* D-Glutamate <=> D-Glutamine. D-Glutamine + H2O <=> D-Glutamate + Ammonia (R01579, EC 3.5.1.2). Catalysed by glutaminase: glsA; phosphoribosylformylglycinamidine synthase subunit PurQ / glutaminase: purQ.
* 2-Hydroxy-2,4-pentadienoate <=> 2-Hydroxy-6-oxonona-2,4-diene-1,9-dioate. 2-Hydroxy-2,4-pentadienoate + Succinate <=> 2-Hydroxy-6-oxonona-2,4-diene-1,9-dioate + H2O (R02603, EC 3.7.1.14). Catalysed by 2-hydroxy-6-oxonona-2,4-dienedioate hydrolase: HYG77_15505, HYG77_18315.
* 2-Methylprop-2-enoyl-CoA <=> (S)-3-Hydroxyisobutyryl-CoA. 2-Methylprop-2-enoyl-CoA + H2O <=> (S)-3-Hydroxyisobutyryl-CoA (R04224, EC 4.2.1.17). Catalysed by enoyl-CoA hydratase: HYG77_10695, HYG77_13605, HYG77_18225, HYG77_21810.
* (S)-3-Hydroxyisobutyrate <=> (S)-Methylmalonate semialdehyde. (S)-3-Hydroxyisobutyrate + NAD+ <=> (S)-Methylmalonate semialdehyde + NADH + H+ (R05066, EC 1.1.1.31). Catalysed by 3-hydroxyisobutyrate dehydrogenase: mmsB (HYG77_05605), mmsB (HYG77_14900).
* (S)-Methylmalonate semialdehyde <=> Propanoyl-CoA. (S)-Methylmalonate semialdehyde + CoA + NAD+ <=> Propanoyl-CoA + CO2 + NADH + H+ (R00935, EC 1.2.1.27). Catalysed by malonate-semialdehyde dehydrogenase (acetylating) / methylmalonate-semialdehyde dehydrogenase: HYG77_05620, HYG77_15145.
* (S)-Methylmalonate semialdehyde <=> Methylmalonate. (S)-Methylmalonate semialdehyde + NAD+ + H2O <=> Methylmalonate + NADH + H+ (R03869, EC 1.2.1.3). Catalysed by aldehyde dehydrogenase (NAD+): HYG77_20775.
* (S)-Methylmalonate semialdehyde <=> L-3-Aminoisobutanoate. L-3-Aminoisobutanoate + 2-Oxoglutarate <=> (S)-Methylmalonate semialdehyde + L-Glutamate (R04188, EC 2.6.1.22). Catalysed by 4-aminobutyrate aminotransferase / (S)-3-amino-2-methylpropionate transaminase / 5-aminovalerate transaminase: gabT.
* 2-Methylpropanoyl-CoA <=> [Dihydrolipoyllysine-residue (2-methylpropanoyl)transferase] S-(2-methylpropanoyl)dihydrolipoyllysine. 2-Methylpropanoyl-CoA + Enzyme N6-(dihydrolipoyl)lysine <=> CoA + [Dihydrolipoyllysine-residue (2-methylpropanoyl)transferase] S-(2-methylpropanoyl)dihydrolipoyllysine (R02662, EC 2.3.1.168). Catalysed by 2-oxoisovalerate dehydrogenase E2 component (dihydrolipoyl transacylase): HYG77_05730.
* Phenylacetic acid <=> Phenylacetaldehyde. Phenylacetaldehyde + NAD+ + H2O <=> Phenylacetic acid + NADH + H+ (R02536, EC 1.2.1.39). Catalysed by phenylacetaldehyde dehydrogenase: HYG77_37080.
* 2,5-Dihydroxybenzoate <=> Maleylpyruvate. 2,5-Dihydroxybenzoate + Oxygen <=> Maleylpyruvate (R02656, EC 1.13.11.4). Catalysed by gentisate 1,2-dioxygenase: HYG77_21130.
* L-Phenylalanine <=> 2-Phenylacetamide. L-Phenylalanine + Oxygen <=> 2-Phenylacetamide + CO2 (R00698, EC 1.11.1.21). Catalysed by catalase-peroxidase: katG (HYG77_11410), katG (HYG77_15580), katG (HYG77_23350).
* 4-Hydroxyphenylacetaldehyde <=> 4-Hydroxyphenylacetate. 4-Hydroxyphenylacetaldehyde + NAD+ + H2O <=> 4-Hydroxyphenylacetate + NADH + H+ (R02695, EC 1.2.1.39). Catalysed by phenylacetaldehyde dehydrogenase: HYG77_37080.
* 4-Hydroxyphenylacetate <=> 3,4-Dihydroxyphenylacetate. 4-Hydroxyphenylacetate + Oxygen + NADH + H+ <=> 3,4-Dihydroxyphenylacetate + NAD+ + H2O (R02698, EC 1.14.14.9). Catalysed by flavin reductase (NADH): hpaC.
* Mandelonitrile <=> Prunasin. Prunasin + H2O <=> Mandelonitrile + D-Glucose (R02558, EC 3.2.1.21). Catalysed by beta-glucosidase: HYG77_02760.
* Prunasin <=> Amygdalin. Prunasin + D-Glucose <=> Amygdalin + H2O (R02985, EC 3.2.1.21). Catalysed by beta-glucosidase: HYG77_02760.
* Quercetin <=> Isoquercitrin. Isoquercitrin + H2O <=> Quercetin + beta-D-Glucose (R13065, EC 3.2.1.21). Catalysed by beta-glucosidase: HYG77_02760.
* 4-Coumaryl alcohol <=> p-Hydroxyphenyl lignin (R04007, EC 1.11.1.21). Catalysed by catalase-peroxidase: katG.
* Coniferyl alcohol <=> Guaiacyl lignin (R02596, EC 1.11.1.21). Catalysed by catalase-peroxidase: katG.
* Sinapyl alcohol <=> Syringyl lignin (R03919, EC 1.11.1.21). Catalysed by catalase-peroxidase: katG.
* Itaconate <=> Itaconyl-CoA. ATP + Itaconate + CoA <=> ADP + Orthophosphate + Itaconyl-CoA (R02404, EC 6.2.1.5). Catalysed by succinyl-CoA synthetase alpha subunit: sucD; succinyl-CoA synthetase beta subunit: sucC.
* 2-Deoxy-5-keto-D-gluconic acid 6-phosphate <=> 2-Deoxy-5-keto-D-gluconic acid. 2-Deoxy-5-keto-D-gluconic acid + ATP <=> 2-Deoxy-5-keto-D-gluconic acid 6-phosphate + ADP (R05661, EC 2.7.1.92). Catalysed by 5-dehydro-2-deoxygluconokinase: iolC (HYG77_04465).
* GDP <=> GTP. GTP + Pyruvate <=> GDP + Phosphoenolpyruvate (R00430, EC 2.7.1.40). Catalysed by pyruvate kinase: pyk.
* Guanine <=> GMP. GMP + Diphosphate <=> Guanine + 5-Phospho-alpha-D-ribose 1-diphosphate (R01229, EC 2.4.2.8). Catalysed by hypoxanthine phosphoribosyltransferase: hpt (HYG77_12310).
* Xanthine <=> Xanthosine 5'-phosphate. Xanthosine 5'-phosphate + Diphosphate <=> Xanthine + 5-Phospho-alpha-D-ribose 1-diphosphate (R02142, EC 2.4.2.8). Catalysed by hypoxanthine phosphoribosyltransferase: hpt.
* Xanthosine 5'-phosphate <=> Xanthosine. Xanthosine 5'-phosphate + H2O <=> Xanthosine + Orthophosphate (R02719, EC 3.1.3.5). Catalysed by 5'/3'-nucleotidase: HYG77_25335.
* dGTP <=> dGMP. dGTP + H2O <=> dGMP + Diphosphate (R01855, EC 3.6.1.-). Catalysed by XTP/dITP diphosphohydrolase: rdgB (HYG77_05135).
* Deoxyguanosine <=> dGMP. dGMP + H2O <=> Deoxyguanosine + Orthophosphate (R01968, EC 3.1.3.5). Catalysed by 5'/3'-nucleotidase: HYG77_25335.
* Tetrahydrofolate <=> 10-Formyltetrahydrofolate. 10-Formyltetrahydrofolate + H2O <=> Formate + Tetrahydrofolate (R00944, EC 3.5.1.10). Catalysed by formyltetrahydrofolate deformylase: purU (HYG77_08190), purU (HYG77_23290).
* Tetrahydrofolate <=> 10-Formyltetrahydrofolate. L-Methionyl-tRNA + 10-Formyltetrahydrofolate <=> Tetrahydrofolate + N-Formylmethionyl-tRNA (R03940, EC 2.1.2.9). Catalysed by methionyl-tRNA formyltransferase: HYG77_10820.
* Thiosulfate <=> Sulfite. Thiosulfate + Cyanide ion <=> Sulfite + Thiocyanate (R01931, EC 2.8.1.1). Catalysed by thiosulfate/3-mercaptopyruvate sulfurtransferase: HYG77_22430, HYG77_27770.
* AMP <=> Adenosine. ATP + Adenosine <=> ADP + AMP (R00185, EC 2.7.1.20). Catalysed by adenosine kinase: HYG77_03305.
* 3',5'-Cyclic AMP <=> AMP. 3',5'-Cyclic AMP + H2O <=> AMP (R00191, EC 3.1.4.53). Catalysed by 3',5'-cyclic-AMP phosphodiesterase: HYG77_06095.
* dATP <=> dADP. dATP + Pyruvate <=> dADP + Phosphoenolpyruvate (R01138, EC 2.7.1.40). Catalysed by pyruvate kinase: pyk.
* dAMP <=> Deoxyadenosine. dAMP + H2O <=> Deoxyadenosine + Orthophosphate (R02088, EC 3.1.3.5). Catalysed by 5'/3'-nucleotidase: HYG77_25335.
* Dimethyl sulfone <=> Methanesulfonic acid. Dimethyl sulfone + 2 Reduced FMN + 2 Oxygen <=> Methanesulfonic acid + Formaldehyde + 2 FMN + 2 H2O (R10203, EC 1.14.14.35). Catalysed by dimethylsulfone monooxygenase: sfnG (HYG77_19060).
* Cob(I)yrinate a,c diamide <=> Adenosyl cobyrinate a,c diamide. Cob(I)yrinate a,c diamide + ATP <=> Adenosyl cobyrinate a,c diamide + Triphosphate (R05220, EC 2.5.1.17). Catalysed by cob(I)alamin adenosyltransferase: cobO.
* Hypoxanthine <=> Adenine. Adenine + H2O <=> Hypoxanthine + Ammonia (R01244, EC 3.5.4.2). Catalysed by adenine deaminase: HYG77_26475.
* IMP <=> Hypoxanthine. IMP + Diphosphate <=> Hypoxanthine + 5-Phospho-alpha-D-ribose 1-diphosphate (R01132, EC 2.4.2.8). Catalysed by hypoxanthine phosphoribosyltransferase: hpt.
* Dimethylallyl diphosphate <=> tRNA containing 6-isopentenyladenosine. Dimethylallyl diphosphate + tRNA adenine <=> Diphosphate + tRNA containing 6-isopentenyladenosine (R01122, EC 2.5.1.75). Catalysed by tRNA dimethylallyltransferase: miaA (HYG77_29595).
* 3-Methyl-2-oxobutanoic acid <=> L-Valine. L-Valine + H2O + NAD+ <=> 3-Methyl-2-oxobutanoic acid + Ammonia + NADH + H+ (R01434, EC 1.4.1.23). Catalysed by valine dehydrogenase (NAD+): HYG77_05890.
* 3-Methyl-2-oxobutanoic acid <=> [Dihydrolipoyllysine-residue (2-methylpropanoyl)transferase] S-(2-methylpropanoyl)dihydrolipoyllysine. 3-Methyl-2-oxobutanoic acid + Enzyme N6-(lipoyl)lysine <=> [Dihydrolipoyllysine-residue (2-methylpropanoyl)transferase] S-(2-methylpropanoyl)dihydrolipoyllysine + CO2 (R01701, EC 1.2.4.4). Catalysed by 2-oxoisovalerate dehydrogenase E1 component subunit alpha: pdhA; 2-oxoisovalerate dehydrogenase E1 component: HYG77_30455.
